A KEGG organism pathway
Organism: Pseudoalteromonas maricaloris SCSIO 43202 (Prokaryotes > Bacteria > other Gammaproteobacteria > Pseudoalteromonas)
Genes are placed on KEGG's reference pathway by orthology. The organism may not use every step.

[Reactions]
1-Hydroxymethylnaphthalene => 1-Naphthaldehyde. 1-Hydroxymethylnaphthalene + NAD+ <=> 1-Naphthaldehyde + NADH + H+ (R06917, EC 1.1.1.1). Catalysed by S-(hydroxymethyl)glutathione dehydrogenase / alcohol dehydrogenase: CTT31_10325; alcohol dehydrogenase, propanol-preferring: CTT31_22780.
(2-Naphthyl)methanol => 2-Naphthaldehyde. (2-Naphthyl)methanol + NAD+ <=> 2-Naphthaldehyde + NADH + H+ (R06927, EC 1.1.1.1). Catalysed by S-(hydroxymethyl)glutathione dehydrogenase / alcohol dehydrogenase: CTT31_10325; alcohol dehydrogenase, propanol-preferring: CTT31_22780.

The pathway described above: Naphthalene degradation - Pseudoalteromonas maricaloris SCSIO 43202
KEGG pathway pfli00626
Class: Metabolism > Xenobiotics biodegradation and metabolism
